One subsystem of Model Exported from COBRA Toolbox (emilpaulitz/PCM), a genome-scale metabolic model of an organism or community that the file does not name: 6 reactions and 2 genes.

reaction | equation | compartment | EC | gene rule | PMID
Phosphoglucomutase | beta-D-glucose 6-phosphate + 0.0395638 prot_G01504 → Glucose 1-phosphate | chloroplast | 5.4.2.2 | ATSus_1_5G50630 | -
Phosphoglucomutase (reversible) | Glucose 1-phosphate + 0.11664 prot_G01504 → beta-D-glucose 6-phosphate | chloroplast | 5.4.2.2 | ATSus_1_5G50630 | -
alpha-D-glucose 1,6-phosphomutase | 2 H+, proton + Glucose 1-phosphate + 0.11664 prot_G01504 → D-Glucose 6-phosphate | chloroplast | 5.4.2.2 | ATSus_1_5G50630 | -
alpha-D-glucose 1,6-phosphomutase (reversible) | D-Glucose 6-phosphate + 0.0395638 prot_G01504 → 2 H+, proton + Glucose 1-phosphate | chloroplast | 5.4.2.2 | ATSus_1_5G50630 | -
UDPG pyrophosphorylase | Uridine triphosphate + H+, proton + Glucose 1-phosphate + 0.0365167 prot_G00844 → Diphosphate, Pyrophosphate + UDP-Glucose | chloroplast | 2.7.7.9 | ATSus_1_3G51690 | -
UDPG pyrophosphorylase (reversible) | Diphosphate, Pyrophosphate + UDP-Glucose + 0.0365167 prot_G00844 → Uridine triphosphate + H+, proton + Glucose 1-phosphate | chloroplast | 2.7.7.9 | ATSus_1_3G51690 | -

Genes: ATSus_1_5G50630, ATSus_1_3G51690

Subsystem: MetaCyc:UDP-alpha-D-glucose biosynthesis